2-Oxocarboxylic acid metabolism - Aquisphaera giovannonii
KEGG pathway agv01210
Organism: Aquisphaera giovannonii (Prokaryotes > Bacteria > Planctomycetota > Aquisphaera)
Derived from the reference map by orthology, which does not show that the pathway is active here.
Class: Pathway map

2-Oxocarboxylic acids, also called 2-oxo acids and alpha-keto acids, are the most elementary set of metabolites that includes pyruvate (2-oxopropanoate), 2-oxobutanoate, oxaloacetate (2-oxosuccinate) and 2-oxoglutarate. This diagram illustrates the architecture of chain extension and modification reaction modules for 2-oxocarboxylic acids. The chain extension module RM001 is a tricarboxylic pathway where acetyl-CoA derived carbon is used to extend the chain length by one. The chain modification modules RM002 (including RM032) and RM033, together with a reductive amination step (RC00006 or RC00036), generate basic and branched-chain amino acids, respectively. The modification module RM030 is used in the biosynthesis of glucosinolates, a class of plant secondary metabolites, for conversion to oxime followed by addition of thio-glucose moiety. Furthermore, the chain extension from 2-oxoadipate to 2-oxosuberate is followed by coenzyme B biosynthesis in methonogenic archaea.

Valine/isoleucine biosynthesis, pyruvate => valine / 2-oxobutanoate => isoleucine (module M00019, complete in this genome):
1. Pyruvate => (S)-2-Acetolactate. (S)-2-Acetolactate + CO2 <=> 2 Pyruvate (R00226, EC 2.2.1.6). Catalysed by acetolactate synthase I/II/III large subunit: ilvG (OJF2_22390), ilvB (OJF2_32460), budB (OJF2_77430); acetolactate synthase I/III small subunit: ilvH (OJF2_49350).
2. (S)-2-Acetolactate <=> 3-Hydroxy-3-methyl-2-oxobutanoic acid (R05071, EC 1.1.1.86). Catalysed by ketol-acid reductoisomerase: ilvC (OJF2_49340).
3. 3-Hydroxy-3-methyl-2-oxobutanoic acid => (R)-2,3-Dihydroxy-3-methylbutanoate. (R)-2,3-Dihydroxy-3-methylbutanoate + NADP+ <=> 3-Hydroxy-3-methyl-2-oxobutanoic acid + NADPH + H+ (R04440, EC 1.1.1.86). Catalysed by ketol-acid reductoisomerase: ilvC.
Alternative to steps 2-3: (S)-2-Acetolactate => (R)-2,3-Dihydroxy-3-methylbutanoate. (R)-2,3-Dihydroxy-3-methylbutanoate + NADP+ <=> (S)-2-Acetolactate + NADPH + H+ (R04439, EC 1.1.1.86). Catalysed by ketol-acid reductoisomerase: ilvC.
4. (R)-2,3-Dihydroxy-3-methylbutanoate => 3-Methyl-2-oxobutanoic acid. (R)-2,3-Dihydroxy-3-methylbutanoate <=> 3-Methyl-2-oxobutanoic acid + H2O (R04441, EC 4.2.1.9). Catalysed by dihydroxy-acid dehydratase: ilvD_1 (OJF2_57230).
5. 3-Methyl-2-oxobutanoic acid <=> L-Valine. L-Valine + 2-Oxoglutarate <=> 3-Methyl-2-oxobutanoic acid + L-Glutamate (R01214, EC 2.6.1.42). Catalysed by branched-chain amino acid aminotransferase: ilvE_1 (OJF2_11090), ilvE_2 (OJF2_23090).
6. New starting compound: 2-Oxobutanoate => (S)-2-Aceto-2-hydroxybutanoate. Pyruvate + 2-Oxobutanoate <=> (S)-2-Aceto-2-hydroxybutanoate + CO2 (R08648, EC 2.2.1.6). Catalysed by acetolactate synthase I/II/III large subunit: ilvG, ilvB, budB; acetolactate synthase I/III small subunit: ilvH.
7. (S)-2-Aceto-2-hydroxybutanoate <=> (R)-3-Hydroxy-3-methyl-2-oxopentanoate (R05069, EC 1.1.1.86). Catalysed by ketol-acid reductoisomerase: ilvC.
8. (R)-3-Hydroxy-3-methyl-2-oxopentanoate => (R)-2,3-Dihydroxy-3-methylpentanoate. (R)-2,3-Dihydroxy-3-methylpentanoate + NADP+ <=> (R)-3-Hydroxy-3-methyl-2-oxopentanoate + NADPH + H+ (R05068, EC 1.1.1.86). Catalysed by ketol-acid reductoisomerase: ilvC.
9. (R)-2,3-Dihydroxy-3-methylpentanoate => (S)-3-Methyl-2-oxopentanoic acid. (R)-2,3-Dihydroxy-3-methylpentanoate <=> (S)-3-Methyl-2-oxopentanoic acid + H2O (R05070, EC 4.2.1.9). Catalysed by dihydroxy-acid dehydratase: ilvD_1.
10. (S)-3-Methyl-2-oxopentanoic acid <=> L-Isoleucine. L-Isoleucine + 2-Oxoglutarate <=> (S)-3-Methyl-2-oxopentanoic acid + L-Glutamate (R02199, EC 2.6.1.42). Catalysed by branched-chain amino acid aminotransferase: ilvE_1, ilvE_2.

Citrate cycle, first carbon oxidation, oxaloacetate => 2-oxoglutarate (module M00010, complete in this genome):
1. Oxaloacetate + Acetyl-CoA => Citrate. Citrate + CoA <=> Acetyl-CoA + H2O + Oxaloacetate (R00351, EC 2.3.3.1, 2.3.3.5). Catalysed by citrate synthase: gltA2_1 (OJF2_11040), gltA2_2 (OJF2_11580), gltA2_3 (OJF2_29160); 2-methylcitrate synthase: citZ (OJF2_28790).
2. Citrate => Isocitrate. Citrate <=> cis-Aconitate + H2O (R01325, EC 4.2.1.3). Catalysed by aconitate hydratase: acnA (OJF2_49930). Then: Isocitrate <=> cis-Aconitate + H2O (R01900, EC 4.2.1.3). Catalysed by aconitate hydratase: acnA. Alternatively: Citrate <=> Isocitrate (R01324, EC 4.2.1.3). Catalysed by aconitate hydratase: acnA.
3. Isocitrate => 2-Oxoglutarate. Isocitrate + NADP+ <=> Oxalosuccinate + NADPH + H+ (R01899, EC 1.1.1.42). Catalysed by isocitrate dehydrogenase: icd (OJF2_52550). Then: Oxalosuccinate <=> 2-Oxoglutarate + CO2 (R00268, EC 1.1.1.42). Catalysed by isocitrate dehydrogenase: icd. Alternatively: Isocitrate + NADP+ <=> 2-Oxoglutarate + CO2 + NADPH + H+ (R00267, EC 1.1.1.42). Catalysed by isocitrate dehydrogenase: icd. Alternatively: Isocitrate + NAD+ <=> 2-Oxoglutarate + CO2 + NADH + H+ (R00709, EC 1.1.1.41). Catalysed by isocitrate dehydrogenase (NAD+): hicd (OJF2_41560).

Ornithine biosynthesis, glutamate => ornithine (module M00028, complete in this genome):
1. L-Glutamate => N-Acetyl-L-glutamate. Acetyl-CoA + L-Glutamate <=> CoA + N-Acetyl-L-glutamate (R00259, EC 2.3.1.1). Catalysed by amino-acid N-acetyltransferase: argA (OJF2_43710); glutamate N-acetyltransferase / amino-acid N-acetyltransferase: argJ (OJF2_60080).
2. N-Acetyl-L-glutamate => N-Acetyl-L-glutamate 5-phosphate. ATP + N-Acetyl-L-glutamate <=> ADP + N-Acetyl-L-glutamate 5-phosphate (R02649, EC 2.7.2.8). Catalysed by acetylglutamate kinase: argB (OJF2_49890).
3. N-Acetyl-L-glutamate 5-phosphate => N-Acetyl-L-glutamate 5-semialdehyde. N-Acetyl-L-glutamate 5-semialdehyde + Orthophosphate + NADP+ <=> N-Acetyl-L-glutamate 5-phosphate + NADPH + H+ (R03443, EC 1.2.1.38). Catalysed by N-acetyl-gamma-glutamyl-phosphate reductase: argC (OJF2_55820).
4. N-Acetyl-L-glutamate 5-semialdehyde => N-Acetylornithine. N-Acetylornithine + 2-Oxoglutarate <=> N-Acetyl-L-glutamate 5-semialdehyde + L-Glutamate (R02283, EC 2.6.1.11). Catalysed by acetylornithine/N-succinyldiaminopimelate aminotransferase: argD (OJF2_49880).
5. N-Acetylornithine => L-Ornithine. N-Acetylornithine + L-Glutamate <=> L-Ornithine + N-Acetyl-L-glutamate (R02282, EC 2.3.1.35). Catalysed by glutamate N-acetyltransferase / amino-acid N-acetyltransferase: argJ.

Leucine biosynthesis, 2-oxoisovalerate => 2-oxoisocaproate (module M00432, complete in this genome):
1. 3-Methyl-2-oxobutanoic acid + Acetyl-CoA => alpha-Isopropylmalate. alpha-Isopropylmalate + CoA <=> Acetyl-CoA + 3-Methyl-2-oxobutanoic acid + H2O (R01213, EC 2.3.3.13). Catalysed by 2-isopropylmalate synthase: leuA_1 (OJF2_17070), leuA_2 (OJF2_61960).
2. alpha-Isopropylmalate => (2R,3S)-3-Isopropylmalate. alpha-Isopropylmalate <=> 2-Isopropylmaleate + H2O (R03968, EC 4.2.1.33). Catalysed by 3-isopropylmalate/(R)-2-methylmalate dehydratase large subunit: leuC1 (OJF2_58870); 3-isopropylmalate/(R)-2-methylmalate dehydratase small subunit: leuD1 (OJF2_58880). Then: (2R,3S)-3-Isopropylmalate <=> 2-Isopropylmaleate + H2O (R04001, EC 4.2.1.33). Catalysed by 3-isopropylmalate/(R)-2-methylmalate dehydratase large subunit: leuC1; 3-isopropylmalate/(R)-2-methylmalate dehydratase small subunit: leuD1.
3. (2R,3S)-3-Isopropylmalate => 4-Methyl-2-oxopentanoate. (2R,3S)-3-Isopropylmalate + NAD+ <=> (2S)-2-Isopropyl-3-oxosuccinate + NADH + H+ (R04426, EC 1.1.1.85). Catalysed by 3-isopropylmalate dehydrogenase: leuB (OJF2_59090). Then: 4-Methyl-2-oxopentanoate + CO2 <=> (2S)-2-Isopropyl-3-oxosuccinate (R01652). Non-enzymatic.

Pyruvate oxidation, pyruvate => acetyl-CoA (module M00307, complete in this genome):
1. Pyruvate + Thiamin diphosphate => 2-(alpha-Hydroxyethyl)thiamine diphosphate. Pyruvate + Thiamin diphosphate <=> 2-(alpha-Hydroxyethyl)thiamine diphosphate + CO2 (R00014, EC 1.2.4.1, 2.2.1.6). Catalysed by pyruvate dehydrogenase E1 component subunit alpha: acoA_2 (OJF2_52300); pyruvate dehydrogenase E1 component subunit beta: bfmBAB_2 (OJF2_52310); pyruvate dehydrogenase E1 component: aceE (OJF2_03000); acetolactate synthase I/II/III large subunit: ilvG, ilvB, budB; acetolactate synthase I/III small subunit: ilvH.
2. 2-(alpha-Hydroxyethyl)thiamine diphosphate + Enzyme N6-(lipoyl)lysine <=> [Dihydrolipoyllysine-residue acetyltransferase] S-acetyldihydrolipoyllysine + Thiamin diphosphate (R03270, EC 1.2.4.1). Catalysed by pyruvate dehydrogenase E1 component subunit alpha: acoA_2; pyruvate dehydrogenase E1 component subunit beta: bfmBAB_2; pyruvate dehydrogenase E1 component: aceE.
3. [Dihydrolipoyllysine-residue acetyltransferase] S-acetyldihydrolipoyllysine => Acetyl-CoA + Enzyme N6-(dihydrolipoyl)lysine. Acetyl-CoA + Enzyme N6-(dihydrolipoyl)lysine <=> CoA + [Dihydrolipoyllysine-residue acetyltransferase] S-acetyldihydrolipoyllysine (R02569, EC 2.3.1.12). Catalysed by pyruvate dehydrogenase E2 component (dihydrolipoyllysine-residue acetyltransferase): pdhC_1 (OJF2_02990), pdhC_2 (OJF2_19410), pdhC_3 (OJF2_52320).
Alternative to steps 1-3: Pyruvate => Acetyl-CoA. Pyruvate + CoA + NAD+ <=> Acetyl-CoA + CO2 + NADH + H+ (R00209, EC 1.2.1.104). Catalysed by pyruvate dehydrogenase E1 component subunit alpha: acoA_2; pyruvate dehydrogenase E1 component subunit beta: bfmBAB_2; pyruvate dehydrogenase E1 component: aceE; dihydrolipoyl dehydrogenase: lpd3_1 (OJF2_48510), lpd3_2 (OJF2_52330); pyruvate dehydrogenase E2 component (dihydrolipoyllysine-residue acetyltransferase): pdhC_1, pdhC_2, pdhC_3. Alternatively: 2 Reduced ferredoxin + Acetyl-CoA + CO2 + 2 H+ <=> 2 Oxidized ferredoxin + Pyruvate + CoA (R01196, EC 1.2.7.1, 1.2.7.11). Catalysed by 2-oxoglutarate/2-oxoacid ferredoxin oxidoreductase subunit alpha: korA (OJF2_43780); 2-oxoglutarate/2-oxoacid ferredoxin oxidoreductase subunit beta: korB (OJF2_43770); pyruvate-ferredoxin/flavodoxin oxidoreductase: nifJ (OJF2_24270). Alternatively: Pyruvate + CoA + Oxidized flavodoxin <=> Acetyl-CoA + CO2 + Reduced flavodoxin (R10866, EC 1.2.8.1). Catalysed by pyruvate-ferredoxin/flavodoxin oxidoreductase: nifJ.
4. Enzyme N6-(dihydrolipoyl)lysine => Enzyme N6-(lipoyl)lysine. Enzyme N6-(dihydrolipoyl)lysine + NAD+ <=> Enzyme N6-(lipoyl)lysine + NADH + H+ (R07618, EC 1.8.1.4). Catalysed by dihydrolipoyl dehydrogenase: lpd3_1, lpd3_2.

Isoleucine biosynthesis, pyruvate => 2-oxobutanoate (module M00535, partly present):
1. Pyruvate => (R)-2-Methylmalate. Reaction R07399. No gene is listed for this step.
2. (R)-2-Methylmalate => 2-Methylmaleate. (R)-2-Methylmalate <=> 2-Methylmaleate + H2O (R03896, EC 4.2.1.35). Catalysed by 3-isopropylmalate/(R)-2-methylmalate dehydratase large subunit: leuC1; 3-isopropylmalate/(R)-2-methylmalate dehydratase small subunit: leuD1.
3. 2-Methylmaleate => D-erythro-3-Methylmalate. 2-Methylmaleate + H2O <=> D-erythro-3-Methylmalate (R03898, EC 4.2.1.35). Catalysed by 3-isopropylmalate/(R)-2-methylmalate dehydratase large subunit: leuC1; 3-isopropylmalate/(R)-2-methylmalate dehydratase small subunit: leuD1.
4. D-erythro-3-Methylmalate => 2-Oxobutanoate. 2-Oxobutanoate + CO2 + NADH + H+ <=> D-erythro-3-Methylmalate + NAD+ (R00994, EC 1.1.1.85). Catalysed by 3-isopropylmalate dehydrogenase: leuB.

Further reactions:
L-Aspartate => 4-Phospho-L-aspartate. ATP + L-Aspartate <=> ADP + 4-Phospho-L-aspartate (R00480, EC 2.7.2.4). Catalysed by aspartate kinase: lysC (OJF2_47830).
4-Phospho-L-aspartate => L-Aspartate 4-semialdehyde. L-Aspartate 4-semialdehyde + Orthophosphate + NADP+ <=> 4-Phospho-L-aspartate + NADPH + H+ (R02291, EC 1.2.1.11). Catalysed by aspartate-semialdehyde dehydrogenase: asd (OJF2_58260).
Links 2-Oxoglutarate + L-Phenylalanine and L-Glutamate + Phenylpyruvate. L-Phenylalanine + 2-Oxoglutarate <=> Phenylpyruvate + L-Glutamate (R00694, EC 2.6.1.1). Catalysed by aspartate aminotransferase: OJF2_55470.
Links 2-Oxoglutarate + L-Tyrosine and L-Glutamate + 3-(4-Hydroxyphenyl)pyruvate. L-Tyrosine + 2-Oxoglutarate <=> 3-(4-Hydroxyphenyl)pyruvate + L-Glutamate (R00734, EC 2.6.1.1). Catalysed by aspartate aminotransferase: OJF2_55470.
2-Oxoglutarate => Succinyl-CoA. 2 Reduced ferredoxin + Succinyl-CoA + CO2 + 2 H+ <=> 2 Oxidized ferredoxin + 2-Oxoglutarate + CoA (R01197, EC 1.2.7.11, 1.2.7.3). Catalysed by 2-oxoglutarate/2-oxoacid ferredoxin oxidoreductase subunit alpha: korA; 2-oxoglutarate/2-oxoacid ferredoxin oxidoreductase subunit beta: korB.
2-Oxoglutarate => Succinyl-CoA. 2-Oxoglutarate + CoA + NAD+ <=> Succinyl-CoA + CO2 + NADH + H+ (R08549, EC 1.2.1.105). Catalysed by 2-oxoglutarate dehydrogenase E1 component: kgd (OJF2_48530); dihydrolipoyl dehydrogenase: lpd3_1, lpd3_2; 2-oxoglutarate dehydrogenase E2 component (dihydrolipoamide succinyltransferase): sucB (OJF2_48520).
2-Oxoadipate => Glutaryl-CoA. 2-Oxoadipate + CoA + NAD+ <=> Glutaryl-CoA + CO2 + NADH + H+ (R01933, EC 1.2.1.-). Catalysed by dihydrolipoyl dehydrogenase: lpd3_1, lpd3_2; 2-oxoglutarate dehydrogenase E2 component (dihydrolipoamide succinyltransferase): sucB.
2-Oxoadipate <=> L-2-Aminoadipate. L-2-Aminoadipate + 2-Oxoglutarate <=> 2-Oxoadipate + L-Glutamate (R01939, EC 2.6.1.39). Catalysed by 2-aminoadipate transaminase: lysN (OJF2_22110).
(S)-2-Acetolactate => (R)-Acetoin. (S)-2-Acetolactate <=> (R)-Acetoin + CO2 (R02948, EC 4.1.1.5). Catalysed by acetolactate decarboxylase: aldB (OJF2_44260), alsD (OJF2_77410).
3-Methyl-2-oxobutanoic acid => 2-Methylpropanoyl-CoA. 3-Methyl-2-oxobutanoic acid + CoA + NAD+ <=> 2-Methylpropanoyl-CoA + CO2 + NADH + H+ (R01210, EC 1.2.1.25). Catalysed by dihydrolipoyl dehydrogenase: lpd3_1, lpd3_2.
2-Oxobutanoate <=> (S)-2-Aminobutanoate. (S)-2-Aminobutanoate + 2-Oxoglutarate <=> 2-Oxobutanoate + L-Glutamate (R10991, EC 2.6.1.42). Catalysed by branched-chain amino acid aminotransferase: ilvE_1, ilvE_2.
(S)-3-Methyl-2-oxopentanoic acid => (S)-2-Methylbutanoyl-CoA. (S)-3-Methyl-2-oxopentanoic acid + CoA + NAD+ <=> (S)-2-Methylbutanoyl-CoA + CO2 + NADH + H+ (R03171, EC 1.2.1.25). Catalysed by dihydrolipoyl dehydrogenase: lpd3_1, lpd3_2.
Oxaloacetate <=> L-Aspartate. L-Aspartate + 2-Oxoglutarate <=> Oxaloacetate + L-Glutamate (R00355, EC 2.6.1.1). Catalysed by aspartate aminotransferase: OJF2_55470.
alpha-Isopropylmalate => (2R,3S)-3-Isopropylmalate. (2R,3S)-3-Isopropylmalate <=> alpha-Isopropylmalate (R10170, EC 4.2.1.33). Catalysed by 3-isopropylmalate/(R)-2-methylmalate dehydratase large subunit: leuC1; 3-isopropylmalate/(R)-2-methylmalate dehydratase small subunit: leuD1.
(2R,3S)-3-Isopropylmalate => 4-Methyl-2-oxopentanoate. (2R,3S)-3-Isopropylmalate + NAD+ <=> 4-Methyl-2-oxopentanoate + CO2 + NADH + H+ (R10052, EC 1.1.1.85). Catalysed by 3-isopropylmalate dehydrogenase: leuB.
4-Methyl-2-oxopentanoate <=> L-Leucine. L-Leucine + 2-Oxoglutarate <=> 4-Methyl-2-oxopentanoate + L-Glutamate (R01090, EC 2.6.1.42). Catalysed by branched-chain amino acid aminotransferase: ilvE_1, ilvE_2.
4-Methyl-2-oxopentanoate => 3-Methylbutanoyl-CoA. 4-Methyl-2-oxopentanoate + CoA + NAD+ <=> 3-Methylbutanoyl-CoA + CO2 + NADH + H+ (R01651, EC 1.2.1.25). Catalysed by dihydrolipoyl dehydrogenase: lpd3_1, lpd3_2.
L-Alanine <=> Pyruvate. L-Alanine + Glyoxylate <=> Pyruvate + Glycine (R00369, EC 2.6.1.-). Catalysed by 2-aminoadipate transaminase: lysN.
2-(2'-Methylthio)ethylmalic acid <=> 3-(2'-Methylthio)ethylmalic acid (R08620, EC 4.2.1.170). Catalysed by 3-isopropylmalate/(R)-2-methylmalate dehydratase large subunit: leuC1.
Links 2-Oxo-5-methylthiopentanoic acid and Homomethionine. 2-Oxo-5-methylthiopentanoic acid + L-Amino acid <=> Homomethionine + 2-Oxo acid (R08622, EC 2.6.1.-). Catalysed by branched-chain amino acid aminotransferase: ilvE_1, ilvE_2.
2-(3'-Methylthio)propylmalic acid <=> 3-(3'-Methylthio)propylmalic acid (R08624, EC 4.2.1.170). Catalysed by 3-isopropylmalate/(R)-2-methylmalate dehydratase large subunit: leuC1.
Links 2-Oxo-6-methylthiohexanoic acid and Dihomomethionine. 2-Oxo-6-methylthiohexanoic acid + L-Amino acid <=> Dihomomethionine + 2-Oxo acid (R08626, EC 2.6.1.-). Catalysed by branched-chain amino acid aminotransferase: ilvE_1, ilvE_2.
2-(4'-Methylthio)butylmalic acid <=> 3-(4'-Methylthio)butylmalic acid (R08628, EC 4.2.1.170). Catalysed by 3-isopropylmalate/(R)-2-methylmalate dehydratase large subunit: leuC1.
2-(5'-Methylthio)pentylmalic acid <=> 3-(5'-Methylthio)pentylmalic acid (R08634, EC 4.2.1.170). Catalysed by 3-isopropylmalate/(R)-2-methylmalate dehydratase large subunit: leuC1.
2-(6'-Methylthio)hexylmalic acid <=> 3-(6'-Methylthio)hexylmalic acid (R08641, EC 4.2.1.170). Catalysed by 3-isopropylmalate/(R)-2-methylmalate dehydratase large subunit: leuC1.
2-(7'-Methylthio)heptylmalic acid <=> 3-(7'-Methylthio)heptylmalic acid (R08645, EC 4.2.1.170). Catalysed by 3-isopropylmalate/(R)-2-methylmalate dehydratase large subunit: leuC1.

Modules complete in this genome:
Valine/isoleucine biosynthesis, pyruvate => valine / 2-oxobutanoate => isoleucine (M00019)
Ornithine biosynthesis, glutamate => ornithine (M00028)
Citrate cycle, first carbon oxidation, oxaloacetate => 2-oxoglutarate (M00010)
Citrate cycle, second carbon oxidation, 2-oxoglutarate => oxaloacetate (M00011)
Leucine biosynthesis, 2-oxoisovalerate => 2-oxoisocaproate (M00432)
Pyruvate oxidation, pyruvate => acetyl-CoA (M00307)
